Cardiolipin Biosynthesis CL(10:0/12:0/13:0/15:0) (PW178157)

Organism: Homo sapiens
Category: Metabolic

Reactions among these elements:
1. Dihydroxyacetone phosphate + NADH => Glycerol 3-phosphate + NAD; enzyme: Glycerol-3-phosphate dehydrogenase [NAD(+)], cytoplasmic (GPD1)
2. Decanoyl-CoA + Glycerol 3-phosphate => Coenzyme A + LysoPA(10:0/0:0); enzyme: Glycerol-3-phosphate acyltransferase (GPAM), glycerol-3-phosphate acyltransferase
3. LysoPA(10:0/0:0) + Lauroyl-CoA => Coenzyme A + PA(10:0/12:0); enzyme: 1-Acyl-sn-glycerol-3-phosphate acyltransferase epsilon

Proteins:
Glycerol-3-phosphate dehydrogenase [NAD(+)], cytoplasmic (GPD1, P21695); 1-Acyl-sn-glycerol-3-phosphate acyltransferase epsilon (AGPAT5, Q9NUQ2); Phosphatidate cytidylyltransferase 2 (CDS2, O95674); CDP-diacylglycerol--glycerol-3-phosphate 3-phosphatidyltransferase, mitochondrial (PGS1, Q32NB8); Phosphatidylglycerophosphatase and protein-tyrosine phosphatase 1 (PTPMT1, Q8WUK0); Cardiolipin synthase (CRLS1, Q9UJA2); Glycerol-3-phosphate acyltransferase

Genes in the diagram:
GPAM

Metabolites:
CDP-DG(10:0/12:0); Coenzyme A; Cytidine monophosphate; Cytidine triphosphate; Decanoyl-CoA; Dihydroxyacetone phosphate; Glycerol 3-phosphate; Hydrogen Ion; Lauroyl-CoA; LysoPA(10:0/0:0); NAD; NADH; PA(10:0/12:0); PG(16:0/16:0); PGP(10:0/12:0); Phosphate; Pyrophosphate; Water

Description:
Cardiolipin (CL) is an important component of the inner mitochondrial membrane where it constitutes about 20% of the total lipid composition. It is essential for the optimal function of numerous enzymes that are involved in mitochondrial energy metabolism (Wikipedia). Cardiolipin biosynthesis occurs mainly in the mitochondria, but there also exists an alternative synthesis route for CDP-diacylglycerol that takes place in the endoplasmic reticulum. This second route may supplement this pathway. All membrane-localized enzymes are coloured dark green in the image. First, dihydroxyacetone phosphate (or glycerone phosphate) from glycolysis is used by the cytosolic enzyme glycerol-3-phosphate dehydrogenase [NAD(+)] to synthesize sn-glycerol 3-phosphate. Second, the mitochondrial outer membrane enzyme glycerol-3-phosphate acyltransferase esterifies an acyl-group to the sn-1 position of sn-glycerol 3-phosphate to form 1-acyl-sn-glycerol 3-phosphate (lysophosphatidic acid or LPA). Third, the enzyme 1-acyl-sn-glycerol-3-phosphate acyltransferase converts LPA into phosphatidic acid (PA or 1,2-diacyl-sn-glycerol 3-phosphate) by esterifying an acyl-group to the sn-2 position of the glycerol backbone. PA is then transferred to the inner mitochondrial membrane to continue cardiolipin synthesis. Fourth, magnesium-dependent phosphatidate cytidylyltransferase catalyzes the conversion of PA into CDP-diacylglycerol. Fifth, CDP-diacylglycerol--glycerol-3-phosphate 3-phosphatidyltransferase synthesizes phosphatidylglycerophosphate (PGP). Sixth, phosphatidylglycerophosphatase and protein-tyrosine phosphatase dephosphorylates PGP to form phosphatidylglycerol (PG). Last, cardiolipin synthase catalyzes the synthesis of cardiolipin by transferring a phosphatidyl group from a second CDP-diacylglycerol to PG. It requires a divalent metal cation cofactor.

References:
PMID 16678169, PMID 21173190, PMID 22409430, PMID 18238778, PMID 16460752